One subsystem of Model Exported from COBRA Toolbox (emilpaulitz/PCM), a genome-scale metabolic model of an organism or community that the file does not name: 5 reactions and 1 gene.

reaction | equation | compartment | EC | gene rule | PMID
NAD kinase | Adenosine 5-triphosphate + NAD+ + 0.0650036 prot_G00225 -> NADP+ + Adenosine 5-diphosphate + H+, proton | chloroplast | 2.7.1.23 | ATBur_0_1G29870 | -
ATP:NADH 2'-phosphotransferase | Adenosine 5-triphosphate + NADH + 0.44804 prot_standard -> NADPH + Adenosine 5-diphosphate + H+, proton | chloroplast | 2.7.1.86 | - | -
NADPH:NAD+ oxidoreductase | NADPH + NAD+ + 0.44804 prot_standard -> NADH + NADP+ | chloroplast | 1.6.1.1, 1.6.1.2, 1.6.1.3 | - | -
NADPH:NAD+ oxidoreductase (reversible) | NADH + NADP+ + 0.44804 prot_standard -> NADPH + NAD+ | chloroplast | 1.6.1.1, 1.6.1.2, 1.6.1.3 | - | -
NADP+ 2'-phosphohydrolase | H2O, water + NADP+ + 0.44804 prot_standard -> Orthophosphate + NAD+ | chloroplast | 3.1.3.108 | - | -

Subsystem: MetaCyc:NAD(P)/NADPH interconversion